One subsystem of Mycoplasma_pneumoniae_M129_SEED_model (yw595/SEED), a genome-scale metabolic model of Mycoplasmoides pneumoniae M129: 4 reactions and 4 genes.
The model file names no subsystems; reactions are grouped by the subsystem or pathway that their identifiers have in BiGG, VMH, KEGG or MetaCyc, so a group may be only a fragment of its pathway.

1. Dihydrofolate:NADP+ oxidoreductase, EC 1.5.1.3
   NADP + Dihydrofolate ⇌ NADPH + H+ + Folate  (cytosol)
   Genes: (peg.300) or (peg.321)

2. 5,10-methylenetetrahydrofolate:NADP+ oxidoreductase, EC 1.5.1.5
   NADP + 5-10-Methylenetetrahydrofolate ⇌ NADPH + 5-10-Methenyltetrahydrofolate  (cytosol)
   Genes: peg.17

3. 5,10-Methenyltetrahydrofolate 5-hydrolase(decyclizing), EC 6.3.4.3
   H2O + 5-10-Methenyltetrahydrofolate ⇌ H+ + 10-Formyltetrahydrofolate  (cytosol)
   Genes: peg.17

4. 5-Formyltetrahydrofolate cyclo-ligase (ADP-forming), EC 6.3.3.2
   ATP + 5-Formyltetrahydrofolate → ADP + Phosphate + 5-10-Methenyltetrahydrofolate  (cytosol)
   Genes: peg.348

Subsystem: One carbon pool by folate